Biosynthesis of secondary metabolites - Corynebacterium occultum (part 1 of 2)
KEGG pathway cok01110
Organism: Corynebacterium occultum (Prokaryotes > Bacteria > Actinomycetota > Corynebacterium)
Projected from a reference pathway through KEGG orthologs, so not all of it need apply to this organism.
Class: Pathway map

Valine/isoleucine biosynthesis, pyruvate => valine / 2-oxobutanoate => isoleucine (module M00019, complete in this genome):
Step 1: Pyruvate <=> (S)-2-Acetolactate. (S)-2-Acetolactate + CO2 <=> 2 Pyruvate (R00226, EC 2.2.1.6). Catalysed by acetolactate synthase I/II/III large subunit: ilvB (COCCU_06075); acetolactate synthase I/III small subunit: ilvH (COCCU_06080).
Step 2: (S)-2-Acetolactate <=> 3-Hydroxy-3-methyl-2-oxobutanoic acid (R05071, EC 1.1.1.86). Catalysed by ketol-acid reductoisomerase: ilvC (COCCU_06085).
Step 3: 3-Hydroxy-3-methyl-2-oxobutanoic acid <=> (R)-2,3-Dihydroxy-3-methylbutanoate. (R)-2,3-Dihydroxy-3-methylbutanoate + NADP+ <=> 3-Hydroxy-3-methyl-2-oxobutanoic acid + NADPH + H+ (R04440, EC 1.1.1.86). Catalysed by ketol-acid reductoisomerase: ilvC.
Alternative to steps 2-3: (S)-2-Acetolactate => (R)-2,3-Dihydroxy-3-methylbutanoate. (R)-2,3-Dihydroxy-3-methylbutanoate + NADP+ <=> (S)-2-Acetolactate + NADPH + H+ (R04439, EC 1.1.1.86). Catalysed by ketol-acid reductoisomerase: ilvC.
Step 4: (R)-2,3-Dihydroxy-3-methylbutanoate <=> 3-Methyl-2-oxobutanoic acid. (R)-2,3-Dihydroxy-3-methylbutanoate <=> 3-Methyl-2-oxobutanoic acid + H2O (R04441, EC 4.2.1.9). Catalysed by dihydroxy-acid dehydratase: ilvD1 (COCCU_06060), ilvD2 (COCCU_11375).
Step 5: 3-Methyl-2-oxobutanoic acid <=> L-Valine. L-Valine + 2-Oxoglutarate <=> 3-Methyl-2-oxobutanoic acid + L-Glutamate (R01214, EC 2.6.1.42). Catalysed by branched-chain amino acid aminotransferase: ilvE1 (COCCU_09590).
Step 6: New starting compound: 2-Oxobutanoate <=> (S)-2-Aceto-2-hydroxybutanoate. Pyruvate + 2-Oxobutanoate <=> (S)-2-Aceto-2-hydroxybutanoate + CO2 (R08648, EC 2.2.1.6). Catalysed by acetolactate synthase I/II/III large subunit: ilvB; acetolactate synthase I/III small subunit: ilvH.
Step 7: (S)-2-Aceto-2-hydroxybutanoate <=> (R)-3-Hydroxy-3-methyl-2-oxopentanoate (R05069, EC 1.1.1.86). Catalysed by ketol-acid reductoisomerase: ilvC.
Step 8: (R)-3-Hydroxy-3-methyl-2-oxopentanoate <=> (R)-2,3-Dihydroxy-3-methylpentanoate. (R)-2,3-Dihydroxy-3-methylpentanoate + NADP+ <=> (R)-3-Hydroxy-3-methyl-2-oxopentanoate + NADPH + H+ (R05068, EC 1.1.1.86). Catalysed by ketol-acid reductoisomerase: ilvC.
Step 9: (R)-2,3-Dihydroxy-3-methylpentanoate <=> (S)-3-Methyl-2-oxopentanoic acid. (R)-2,3-Dihydroxy-3-methylpentanoate <=> (S)-3-Methyl-2-oxopentanoic acid + H2O (R05070, EC 4.2.1.9). Catalysed by dihydroxy-acid dehydratase: ilvD1, ilvD2.
Step 10: (S)-3-Methyl-2-oxopentanoic acid <=> L-Isoleucine. L-Isoleucine + 2-Oxoglutarate <=> (S)-3-Methyl-2-oxopentanoic acid + L-Glutamate (R02199, EC 2.6.1.42). Catalysed by branched-chain amino acid aminotransferase: ilvE1.

Histidine biosynthesis, PRPP => histidine (module M00026, complete in this genome):
Step 1: 5-Phospho-alpha-D-ribose 1-diphosphate <=> 1-(5-Phospho-D-ribosyl)-ATP. 1-(5-Phospho-D-ribosyl)-ATP + Diphosphate <=> ATP + 5-Phospho-alpha-D-ribose 1-diphosphate (R01071, EC 2.4.2.17). Catalysed by ATP phosphoribosyltransferase: hisG (COCCU_07420).
Step 2: 1-(5-Phospho-D-ribosyl)-ATP <=> Phosphoribosyl-AMP. 1-(5-Phospho-D-ribosyl)-ATP + H2O <=> Phosphoribosyl-AMP + Diphosphate (R04035, EC 3.6.1.31). Catalysed by phosphoribosyl-ATP pyrophosphohydrolase: hisE (COCCU_07425).
Step 3: Phosphoribosyl-AMP <=> 5-(5-Phospho-D-ribosylaminoformimino)-1-(5-phosphoribosyl)-imidazole-4-carboxamide. Phosphoribosyl-AMP + H2O <=> 5-(5-Phospho-D-ribosylaminoformimino)-1-(5-phosphoribosyl)-imidazole-4-carboxamide (R04037, EC 3.5.4.19). Catalysed by phosphoribosyl-AMP cyclohydrolase: COCCU_09120.
Step 4: 5-(5-Phospho-D-ribosylaminoformimino)-1-(5-phosphoribosyl)-imidazole-4-carboxamide <=> N-(5'-Phospho-D-1'-ribulosylformimino)-5-amino-1-(5''-phospho-D-ribosyl)-4-imidazolecarboxamide (R04640, EC 5.3.1.16). Catalysed by phosphoribosyl isomerase A: hisA (COCCU_09135).
Step 5: N-(5'-Phospho-D-1'-ribulosylformimino)-5-amino-1-(5''-phospho-D-ribosyl)-4-imidazolecarboxamide <=> D-erythro-1-(Imidazol-4-yl)glycerol 3-phosphate. N-(5'-Phospho-D-1'-ribulosylformimino)-5-amino-1-(5''-phospho-D-ribosyl)-4-imidazolecarboxamide + L-Glutamine <=> D-erythro-1-(Imidazol-4-yl)glycerol 3-phosphate + 1-(5'-Phosphoribosyl)-5-amino-4-imidazolecarboxamide + L-Glutamate (R04558, EC 4.3.2.10). Catalysed by imidazole glycerol-phosphate synthase subunit HisF: hisF (COCCU_09125); imidazole glycerol-phosphate synthase subunit HisH: hisH (COCCU_09140).
Step 6: D-erythro-1-(Imidazol-4-yl)glycerol 3-phosphate <=> 3-(Imidazol-4-yl)-2-oxopropyl phosphate. D-erythro-1-(Imidazol-4-yl)glycerol 3-phosphate <=> 3-(Imidazol-4-yl)-2-oxopropyl phosphate + H2O (R03457, EC 4.2.1.19). Catalysed by imidazoleglycerol-phosphate dehydratase: hisB (COCCU_09155).
Step 7: 3-(Imidazol-4-yl)-2-oxopropyl phosphate <=> L-Histidinol phosphate. L-Histidinol phosphate + 2-Oxoglutarate <=> 3-(Imidazol-4-yl)-2-oxopropyl phosphate + L-Glutamate (R03243, EC 2.6.1.9). Catalysed by histidinol-phosphate aminotransferase: pat (COCCU_01250), hisC (COCCU_09160).
Step 8: L-Histidinol phosphate <=> L-Histidinol. L-Histidinol phosphate + H2O <=> L-Histidinol + Orthophosphate (R03013, EC 3.1.3.15). Catalysed by histidinol-phosphatase: hisN (COCCU_03595).
Step 9: L-Histidinol <=> L-Histidinal. L-Histidinol + NAD+ <=> L-Histidinal + NADH + H+ (R03012, EC 1.1.1.23). Catalysed by histidinol dehydrogenase: hisD (COCCU_09165).
Step 10: L-Histidinal <=> L-Histidine. L-Histidinal + H2O + NAD+ <=> L-Histidine + NADH + H+ (R01163, EC 1.1.1.23). Catalysed by histidinol dehydrogenase: hisD.

C5 isoprenoid biosynthesis, non-mevalonate pathway (module M00096, complete in this genome):
Step 1: D-Glyceraldehyde 3-phosphate + Pyruvate <=> 1-Deoxy-D-xylulose 5-phosphate. Pyruvate + D-Glyceraldehyde 3-phosphate <=> 1-Deoxy-D-xylulose 5-phosphate + CO2 (R05636, EC 2.2.1.7). Catalysed by 1-deoxy-D-xylulose-5-phosphate synthase: dxs (COCCU_08240).
Step 2: 1-Deoxy-D-xylulose 5-phosphate <=> 2-C-Methyl-D-erythritol 4-phosphate. 2-C-Methyl-D-erythritol 4-phosphate + NADP+ <=> 1-Deoxy-D-xylulose 5-phosphate + NADPH + H+ (R05688, EC 1.1.1.267). Catalysed by 1-deoxy-D-xylulose-5-phosphate reductoisomerase: dxr (COCCU_08820).
Step 3: 2-C-Methyl-D-erythritol 4-phosphate <=> 4-(Cytidine 5'-diphospho)-2-C-methyl-D-erythritol. 2-C-Methyl-D-erythritol 4-phosphate + CTP <=> 4-(Cytidine 5'-diphospho)-2-C-methyl-D-erythritol + Diphosphate (R05633, EC 2.7.7.60). Catalysed by 2-C-methyl-D-erythritol 4-phosphate cytidylyltransferase: ispD (COCCU_11915).
Step 4: 4-(Cytidine 5'-diphospho)-2-C-methyl-D-erythritol <=> 2-Phospho-4-(cytidine 5'-diphospho)-2-C-methyl-D-erythritol. 4-(Cytidine 5'-diphospho)-2-C-methyl-D-erythritol + ATP <=> 2-Phospho-4-(cytidine 5'-diphospho)-2-C-methyl-D-erythritol + ADP (R05634, EC 2.7.1.148). Catalysed by 4-diphosphocytidyl-2-C-methyl-D-erythritol kinase: ispE (COCCU_04195).
Step 5: 2-Phospho-4-(cytidine 5'-diphospho)-2-C-methyl-D-erythritol <=> 2-C-Methyl-D-erythritol 2,4-cyclodiphosphate. 2-Phospho-4-(cytidine 5'-diphospho)-2-C-methyl-D-erythritol <=> 2-C-Methyl-D-erythritol 2,4-cyclodiphosphate + CMP (R05637, EC 4.6.1.12). Catalysed by 2-C-methyl-D-erythritol 2,4-cyclodiphosphate synthase: ispF (COCCU_11910).
Step 6: 2-C-Methyl-D-erythritol 2,4-cyclodiphosphate <=> 1-Hydroxy-2-methyl-2-butenyl 4-diphosphate. 2-C-Methyl-D-erythritol 2,4-cyclodiphosphate + 2 Reduced ferredoxin <=> 1-Hydroxy-2-methyl-2-butenyl 4-diphosphate + H2O + 2 Oxidized ferredoxin (R08689, EC 1.17.7.1). Catalysed by (E)-4-hydroxy-3-methylbut-2-enyl-diphosphate synthase: ispG (COCCU_08810). Alternatively: 1-Hydroxy-2-methyl-2-butenyl 4-diphosphate + H2O + Oxidized flavodoxin <=> 2-C-Methyl-D-erythritol 2,4-cyclodiphosphate + Reduced flavodoxin (R10859, EC 1.17.7.3). Catalysed by (E)-4-hydroxy-3-methylbut-2-enyl-diphosphate synthase: ispG.
Step 7: 1-Hydroxy-2-methyl-2-butenyl 4-diphosphate <=> Isopentenyl diphosphate. 1-Hydroxy-2-methyl-2-butenyl 4-diphosphate + 2 Reduced ferredoxin + 2 H+ <=> Isopentenyl diphosphate + 2 Oxidized ferredoxin + H2O (R05884, EC 1.17.7.4). Catalysed by 4-hydroxy-3-methylbut-2-en-1-yl diphosphate reductase: ispH (COCCU_04725).
Step 8: Isopentenyl diphosphate <=> Dimethylallyl diphosphate (R01123, EC 5.3.3.2). Catalysed by isopentenyl-diphosphate Delta-isomerase: idi (COCCU_10100).

Shikimate pathway, phosphoenolpyruvate + erythrose-4P => chorismate (module M00022, complete in this genome):
Step 1: Phosphoenolpyruvate + D-Erythrose 4-phosphate <=> 2-Dehydro-3-deoxy-D-arabino-heptonate 7-phosphate. Phosphoenolpyruvate + D-Erythrose 4-phosphate + H2O <=> 2-Dehydro-3-deoxy-D-arabino-heptonate 7-phosphate + Orthophosphate (R01826, EC 2.5.1.54). Catalysed by 3-deoxy-7-phosphoheptulonate synthase: aroG1 (COCCU_04630), aroG2 (COCCU_09495).
Step 2: 2-Dehydro-3-deoxy-D-arabino-heptonate 7-phosphate <=> 3-Dehydroquinate. 2-Dehydro-3-deoxy-D-arabino-heptonate 7-phosphate <=> 3-Dehydroquinate + Orthophosphate (R03083, EC 4.2.3.4). Catalysed by 3-dehydroquinate synthase: aroB (COCCU_07925).
Step 3: 3-Dehydroquinate <=> 3-Dehydroshikimate. 3-Dehydroquinate <=> 3-Dehydroshikimate + H2O (R03084, EC 4.2.1.10). Catalysed by 3-dehydroquinate dehydratase II: aroQ (COCCU_07920).
Step 4: 3-Dehydroshikimate <=> Shikimate. Shikimate + NADP+ <=> 3-Dehydroshikimate + NADPH + H+ (R02413, EC 1.1.1.25). Catalysed by shikimate dehydrogenase: COCCU_05390.
Step 5: Shikimate <=> Shikimate 3-phosphate. ATP + Shikimate <=> ADP + Shikimate 3-phosphate (R02412, EC 2.7.1.71). Catalysed by shikimate kinase: aroK (COCCU_07930).
Step 6: Shikimate 3-phosphate <=> 5-O-(1-Carboxyvinyl)-3-phosphoshikimate. Phosphoenolpyruvate + Shikimate 3-phosphate <=> Orthophosphate + 5-O-(1-Carboxyvinyl)-3-phosphoshikimate (R03460, EC 2.5.1.19). Catalysed by 3-phosphoshikimate 1-carboxyvinyltransferase: aroA (COCCU_03445).
Step 7: 5-O-(1-Carboxyvinyl)-3-phosphoshikimate <=> Chorismate. 5-O-(1-Carboxyvinyl)-3-phosphoshikimate <=> Chorismate + Orthophosphate (R01714, EC 4.2.3.5). Catalysed by chorismate synthase: aroC (COCCU_07935).

Tryptophan biosynthesis, chorismate => tryptophan (module M00023, complete in this genome):
Step 1: Chorismate <=> Anthranilate. Chorismate + Ammonia <=> Anthranilate + Pyruvate + H2O (R00985, EC 4.1.3.27). Catalysed by anthranilate synthase component I: trpE (COCCU_13965); anthranilate synthase component II: trpG (COCCU_13970). Alternatively: Chorismate + L-Glutamine <=> Anthranilate + Pyruvate + L-Glutamate (R00986, EC 4.1.3.27). Catalysed by anthranilate synthase component I: trpE; anthranilate synthase component II: trpG.
Step 2: Anthranilate <=> N-(5-Phospho-D-ribosyl)anthranilate. N-(5-Phospho-D-ribosyl)anthranilate + Diphosphate <=> Anthranilate + 5-Phospho-alpha-D-ribose 1-diphosphate (R01073, EC 2.4.2.18). Catalysed by anthranilate phosphoribosyltransferase: trpGD (COCCU_13975).
Step 3: N-(5-Phospho-D-ribosyl)anthranilate <=> 1-(2-Carboxyphenylamino)-1-deoxy-D-ribulose 5-phosphate (R03509, EC 5.3.1.24). Catalysed by indole-3-glycerol phosphate synthase / phosphoribosylanthranilate isomerase: trpC2 (COCCU_13980); phosphoribosyl isomerase A: hisA.
Step 4: 1-(2-Carboxyphenylamino)-1-deoxy-D-ribulose 5-phosphate <=> Indoleglycerol phosphate. 1-(2-Carboxyphenylamino)-1-deoxy-D-ribulose 5-phosphate <=> Indoleglycerol phosphate + CO2 + H2O (R03508, EC 4.1.1.48). Catalysed by indole-3-glycerol phosphate synthase: trpC1 (COCCU_09110); indole-3-glycerol phosphate synthase / phosphoribosylanthranilate isomerase: trpC2.
Step 5: Indoleglycerol phosphate <=> L-Tryptophan. L-Serine + Indoleglycerol phosphate <=> L-Tryptophan + D-Glyceraldehyde 3-phosphate + H2O (R02722, EC 4.2.1.20). Catalysed by tryptophan synthase alpha chain: trpA (COCCU_13990); tryptophan synthase beta chain: trpB (COCCU_13985).

Glyoxylate cycle (module M00012, complete in this genome):
Step 1: Acetyl-CoA + Oxaloacetate <=> Citrate. Citrate + CoA <=> Acetyl-CoA + H2O + Oxaloacetate (R00351, EC 2.3.3.1, 2.3.3.5). Catalysed by citrate synthase: gltA2 (COCCU_03745); 2-methylcitrate synthase: prpC2 (COCCU_03015).
Step 2: Citrate <=> cis-Aconitate. Citrate <=> cis-Aconitate + H2O (R01325, EC 4.2.1.3). Catalysed by aconitate hydratase A / 2-methylisocitrate dehydratase: acn (COCCU_07555).
Step 3: cis-Aconitate <=> Isocitrate. Isocitrate <=> cis-Aconitate + H2O (R01900, EC 4.2.1.3). Catalysed by aconitate hydratase A / 2-methylisocitrate dehydratase: acn.
Step 4: Isocitrate <=> Glyoxylate. Isocitrate <=> Succinate + Glyoxylate (R00479, EC 4.1.3.1). Catalysed by isocitrate/methylisocitrate lyase: aceA (COCCU_10320).
Step 5: Acetyl-CoA + Glyoxylate <=> (S)-Malate. (S)-Malate + CoA <=> Acetyl-CoA + H2O + Glyoxylate (R00472, EC 2.3.3.9). Catalysed by malate synthase: glcB (COCCU_10315).
Step 6: (S)-Malate <=> Oxaloacetate. (S)-Malate + NAD+ <=> Oxaloacetate + NADH + H+ (R00342, EC 1.1.1.37). Catalysed by malate dehydrogenase: mdh (COCCU_10660).

Threonine biosynthesis, aspartate => homoserine => threonine (module M00018, complete in this genome):
Step 1: L-Aspartate <=> 4-Phospho-L-aspartate. ATP + L-Aspartate <=> ADP + 4-Phospho-L-aspartate (R00480, EC 2.7.2.4). Catalysed by aspartate kinase: lysC (COCCU_01450).
Step 2: 4-Phospho-L-aspartate <=> L-Aspartate 4-semialdehyde. L-Aspartate 4-semialdehyde + Orthophosphate + NADP+ <=> 4-Phospho-L-aspartate + NADPH + H+ (R02291, EC 1.2.1.11). Catalysed by aspartate-semialdehyde dehydrogenase: asd (COCCU_01455).
Step 3: L-Aspartate 4-semialdehyde <=> L-Homoserine. L-Homoserine + NAD+ <=> L-Aspartate 4-semialdehyde + NADH + H+ (R01773, EC 1.1.1.3). Catalysed by homoserine dehydrogenase: hom (COCCU_05620). Alternatively: L-Homoserine + NADP+ <=> L-Aspartate 4-semialdehyde + NADPH + H+ (R01775, EC 1.1.1.3). Catalysed by homoserine dehydrogenase: hom.
Step 4: L-Homoserine <=> O-Phospho-L-homoserine. ATP + L-Homoserine <=> ADP + O-Phospho-L-homoserine (R01771, EC 2.7.1.39). Catalysed by homoserine kinase: thrB (COCCU_05625).
Step 5: O-Phospho-L-homoserine <=> L-Threonine. O-Phospho-L-homoserine + H2O <=> L-Threonine + Orthophosphate (R01466, EC 4.2.3.1). Catalysed by threonine synthase: thrC (COCCU_09765).

Pantothenate biosynthesis, valine/L-aspartate => pantothenate (module M00119, complete in this genome):
Step 1: L-Valine <=> 3-Methyl-2-oxobutanoic acid. Reaction R01214 (ilvE1), as in step 5 of module M00019.
Step 2: 3-Methyl-2-oxobutanoic acid <=> 2-Dehydropantoate. 5,10-Methylenetetrahydrofolate + 3-Methyl-2-oxobutanoic acid + H2O <=> Tetrahydrofolate + 2-Dehydropantoate (R01226, EC 2.1.2.11). Catalysed by 3-methyl-2-oxobutanoate hydroxymethyltransferase: panB (COCCU_00790).
Step 3: 2-Dehydropantoate <=> (R)-Pantoate. (R)-Pantoate + NADP+ <=> 2-Dehydropantoate + NADPH + H+ (R02472, EC 1.1.1.169). Catalysed by 2-dehydropantoate 2-reductase: COCCU_09705.
Step 4: New starting compound: L-Aspartate <=> beta-Alanine. L-Aspartate <=> beta-Alanine + CO2 (R00489, EC 4.1.1.11). Catalysed by aspartate 1-decarboxylase: panD2 (COCCU_11460).
Step 5: (R)-Pantoate + beta-Alanine <=> Pantothenate. ATP + (R)-Pantoate + beta-Alanine <=> AMP + Diphosphate + Pantothenate (R02473, EC 6.3.2.1). Catalysed by pantoate--beta-alanine ligase: panC1 (COCCU_00785), panC2 (COCCU_12080).

Leucine biosynthesis, 2-oxoisovalerate => 2-oxoisocaproate (module M00432, complete in this genome):
Step 1: 3-Methyl-2-oxobutanoic acid + Acetyl-CoA <=> alpha-Isopropylmalate. alpha-Isopropylmalate + CoA <=> Acetyl-CoA + 3-Methyl-2-oxobutanoic acid + H2O (R01213, EC 2.3.3.13). Catalysed by 2-isopropylmalate synthase: leuA (COCCU_01430).
Step 2: alpha-Isopropylmalate <=> (2R,3S)-3-Isopropylmalate. alpha-Isopropylmalate <=> 2-Isopropylmaleate + H2O (R03968, EC 4.2.1.33). Catalysed by 3-isopropylmalate/(R)-2-methylmalate dehydratase large subunit: leuC (COCCU_06285); 3-isopropylmalate/(R)-2-methylmalate dehydratase small subunit: leuD (COCCU_06290). Then: (2R,3S)-3-Isopropylmalate <=> 2-Isopropylmaleate + H2O (R04001, EC 4.2.1.33). Catalysed by 3-isopropylmalate/(R)-2-methylmalate dehydratase large subunit: leuC; 3-isopropylmalate/(R)-2-methylmalate dehydratase small subunit: leuD.
Step 3: (2R,3S)-3-Isopropylmalate => 4-Methyl-2-oxopentanoate. (2R,3S)-3-Isopropylmalate + NAD+ <=> (2S)-2-Isopropyl-3-oxosuccinate + NADH + H+ (R04426, EC 1.1.1.85). Catalysed by 3-isopropylmalate dehydrogenase: leuB (COCCU_06165). Then: 4-Methyl-2-oxopentanoate + CO2 <=> (2S)-2-Isopropyl-3-oxosuccinate (R01652). Non-enzymatic.

dTDP-L-Rha biosynthesis, Glc-1P => dTDP-L-Rha (module M00793, complete in this genome):
Step 1: D-Glucose 1-phosphate <=> dTDP-glucose. dTTP + D-Glucose 1-phosphate <=> Diphosphate + dTDP-glucose (R02328, EC 2.7.7.24). Catalysed by glucose-1-phosphate thymidylyltransferase: rmlA (COCCU_02055).
Step 2: dTDP-glucose <=> dTDP-4-oxo-6-deoxy-D-glucose. dTDP-glucose <=> dTDP-4-oxo-6-deoxy-D-glucose + H2O (R06513, EC 4.2.1.46). Catalysed by dTDP-glucose 4,6-dehydratase: rmlB (COCCU_02045).
Step 3: dTDP-4-oxo-6-deoxy-D-glucose <=> dTDP-4-dehydro-beta-L-rhamnose (R06514, EC 5.1.3.13). Catalysed by dTDP-4-dehydrorhamnose 3,5-epimerase: rmlC (COCCU_02050).
Step 4: dTDP-4-dehydro-beta-L-rhamnose <=> dTDP-L-rhamnose. dTDP-L-rhamnose + NADP+ <=> dTDP-4-dehydro-beta-L-rhamnose + NADPH + H+ (R02777, EC 1.1.1.133). Catalysed by dTDP-4-dehydrorhamnose reductase: rmlD (COCCU_03310).

C10-C20 isoprenoid biosynthesis, bacteria (module M00364, complete in this genome):
Step 1: Dimethylallyl diphosphate + Isopentenyl diphosphate <=> Geranyl diphosphate. Dimethylallyl diphosphate + Isopentenyl diphosphate <=> Diphosphate + Geranyl diphosphate (R01658, EC 2.5.1.1). Catalysed by geranylgeranyl diphosphate synthase, type I: sdsA (COCCU_07380), COCCU_09475.
Step 2: Geranyl diphosphate + Isopentenyl diphosphate <=> trans,trans-Farnesyl diphosphate. Geranyl diphosphate + Isopentenyl diphosphate <=> Diphosphate + trans,trans-Farnesyl diphosphate (R02003, EC 2.5.1.10). Catalysed by geranylgeranyl diphosphate synthase, type I: sdsA, COCCU_09475.
Step 3: trans,trans-Farnesyl diphosphate + Isopentenyl diphosphate <=> Geranylgeranyl diphosphate. trans,trans-Farnesyl diphosphate + Isopentenyl diphosphate <=> Diphosphate + Geranylgeranyl diphosphate (R02061, EC 2.5.1.29). Catalysed by geranylgeranyl diphosphate synthase, type I: sdsA, COCCU_09475.

Cysteine biosynthesis, serine => cysteine (module M00021, complete in this genome):
Step 1: L-Serine <=> O-Acetyl-L-serine. L-Serine + Acetyl-CoA <=> O-Acetyl-L-serine + CoA (R00586, EC 2.3.1.30). Catalysed by serine O-acetyltransferase: cysE (COCCU_11410).
Step 2: O-Acetyl-L-serine + Hydrogen sulfide <=> L-Cysteine. O-Acetyl-L-serine + Hydrogen sulfide <=> L-Cysteine + Acetate (R00897, EC 2.5.1.47). Catalysed by cysteine synthase: cysK1 (COCCU_11405).

Heme biosynthesis, plants and bacteria, glutamate => heme (module M00121, partly present):
Step 1: L-Glutamate <=> L-Glutamyl-tRNA(Glu). tRNA(Glu) + L-Glutamate + ATP <=> L-Glutamyl-tRNA(Glu) + Diphosphate + AMP (R05578, EC 6.1.1.17). Catalysed by glutamyl-tRNA synthetase: gltX1 (COCCU_01340), gltX2 (COCCU_06215).
Step 2: L-Glutamyl-tRNA(Glu) <=> (S)-4-Amino-5-oxopentanoate. L-Glutamyl-tRNA(Glu) + NADPH + H+ <=> (S)-4-Amino-5-oxopentanoate + tRNA(Glu) + NADP+ (R04109, EC 1.2.1.70). Catalysed by glutamyl-tRNA reductase: hemA (COCCU_01950).
Step 3: (S)-4-Amino-5-oxopentanoate <=> 5-Aminolevulinate. 5-Aminolevulinate <=> (S)-4-Amino-5-oxopentanoate (R02272, EC 5.4.3.8). Catalysed by glutamate-1-semialdehyde 2,1-aminomutase: hemL (COCCU_02000).
Step 4: 5-Aminolevulinate <=> Porphobilinogen. 2 5-Aminolevulinate <=> Porphobilinogen + 2 H2O (R00036, EC 4.2.1.24). Catalysed by porphobilinogen synthase: hemB (COCCU_01970).
Step 5: Porphobilinogen <=> Hydroxymethylbilane. 4 Porphobilinogen + H2O <=> Hydroxymethylbilane + 4 Ammonia (R00084, EC 2.5.1.61). Catalysed by hydroxymethylbilane synthase: hemC (COCCU_01955).
Step 6: Hydroxymethylbilane <=> Uroporphyrinogen III. Hydroxymethylbilane <=> Uroporphyrinogen III + H2O (R03165, EC 4.2.1.75). Catalysed by uroporphyrinogen III methyltransferase / synthase: cysG (COCCU_01965).
Step 7: Uroporphyrinogen III <=> Coproporphyrinogen III. Uroporphyrinogen III <=> Coproporphyrinogen III + 4 CO2 (R03197, EC 4.1.1.37). Catalysed by uroporphyrinogen decarboxylase: hemE (COCCU_01990).
Step 8: Coproporphyrinogen III <=> Protoporphyrinogen IX. Reaction R03220 or R06895. No gene is listed for this step.
Step 9: Protoporphyrinogen IX <=> Protoporphyrin. Protoporphyrinogen IX + 3 Oxygen <=> Protoporphyrin + 3 Hydrogen peroxide (R03222, EC 1.3.3.4). Catalysed by protoporphyrinogen/coproporphyrinogen III oxidase: hemY (COCCU_01995). Alternatively: Protoporphyrinogen IX + 3 Quinone <=> Protoporphyrin + 3 Hydroquinone (R09489, EC 1.3.5.3). Catalysed by menaquinone-dependent protoporphyrinogen oxidase: hemG (COCCU_14355).
Step 10: Protoporphyrin <=> Heme. Protoporphyrin + Fe2+ <=> Heme + 2 H+ (R00310, EC 4.98.1.1). Catalysed by protoporphyrin/coproporphyrin ferrochelatase: hemH (COCCU_07540).

Riboflavin biosynthesis, plants and bacteria, GTP => riboflavin/FMN/FAD (module M00125, partly present):
Step 1: GTP <=> 2,5-Diamino-6-(5-phospho-D-ribosylamino)pyrimidin-4(3H)-one. GTP + 4 H2O <=> Formate + 2,5-Diamino-6-(5-phospho-D-ribosylamino)pyrimidin-4(3H)-one + 2 Orthophosphate (R00425, EC 3.5.4.25). Catalysed by 3,4-dihydroxy 2-butanone 4-phosphate synthase / GTP cyclohydrolase II: ribBA (COCCU_07770).
Step 2: 2,5-Diamino-6-(5-phospho-D-ribosylamino)pyrimidin-4(3H)-one <=> 5-Amino-6-(5'-phosphoribosylamino)uracil. 2,5-Diamino-6-(5-phospho-D-ribosylamino)pyrimidin-4(3H)-one + H2O <=> 5-Amino-6-(5'-phosphoribosylamino)uracil + Ammonia (R03459, EC 3.5.4.26). Catalysed by diaminohydroxyphosphoribosylaminopyrimidine deaminase / 5-amino-6-(5-phosphoribosylamino)uracil reductase: ribD2 (COCCU_07780).
Step 3: 5-Amino-6-(5'-phosphoribosylamino)uracil <=> 5-Amino-6-(5'-phospho-D-ribitylamino)uracil. 5-Amino-6-(5'-phospho-D-ribitylamino)uracil + NADP+ <=> 5-Amino-6-(5'-phosphoribosylamino)uracil + NADPH + H+ (R03458, EC 1.1.1.193). Catalysed by diaminohydroxyphosphoribosylaminopyrimidine deaminase / 5-amino-6-(5-phosphoribosylamino)uracil reductase: ribD2.
Step 4: 5-Amino-6-(5'-phospho-D-ribitylamino)uracil <=> 5-Amino-6-(1-D-ribitylamino)uracil. Reaction R07280. No gene is listed for this step.
Step 5: New starting compound: D-Ribulose 5-phosphate <=> L-3,4-Dihydroxybutan-2-one 4-phosphate. D-Ribulose 5-phosphate <=> L-3,4-Dihydroxybutan-2-one 4-phosphate + Formate (R07281, EC 4.1.99.12). Catalysed by 3,4-dihydroxy 2-butanone 4-phosphate synthase / GTP cyclohydrolase II: ribBA.
Step 6: 5-Amino-6-(1-D-ribitylamino)uracil + L-3,4-Dihydroxybutan-2-one 4-phosphate <=> 6,7-Dimethyl-8-(D-ribityl)lumazine. 5-Amino-6-(1-D-ribitylamino)uracil + L-3,4-Dihydroxybutan-2-one 4-phosphate <=> 6,7-Dimethyl-8-(D-ribityl)lumazine + 2 H2O + Orthophosphate (R04457, EC 2.5.1.78). Catalysed by 6,7-dimethyl-8-ribityllumazine synthase: ribH (COCCU_07765).
Step 7: 6,7-Dimethyl-8-(D-ribityl)lumazine <=> Riboflavin. 2 6,7-Dimethyl-8-(D-ribityl)lumazine <=> Riboflavin + 5-Amino-6-(1-D-ribitylamino)uracil (R00066, EC 2.5.1.9). Catalysed by riboflavin synthase: ribE (COCCU_07775).
Step 8: Riboflavin <=> FMN. ATP + Riboflavin <=> ADP + FMN (R00549, EC 2.7.1.26). Catalysed by riboflavin kinase / FMN adenylyltransferase: ribF (COCCU_08665).
Step 9: FMN <=> FAD. ATP + FMN <=> Diphosphate + FAD (R00161, EC 2.7.7.2). Catalysed by riboflavin kinase / FMN adenylyltransferase: ribF.

Lysine biosynthesis, DAP aminotransferase pathway, aspartate => lysine (module M00527, partly present):
Step 1: L-Aspartate <=> 4-Phospho-L-aspartate. Reaction R00480 (lysC), as in step 1 of module M00018.
Step 2: 4-Phospho-L-aspartate <=> L-Aspartate 4-semialdehyde. Reaction R02291 (asd), as in step 2 of module M00018.
Step 3: L-Aspartate 4-semialdehyde <=> (2S,4S)-4-Hydroxy-2,3,4,5-tetrahydrodipicolinate. L-Aspartate 4-semialdehyde + Pyruvate <=> (2S,4S)-4-Hydroxy-2,3,4,5-tetrahydrodipicolinate + H2O (R10147, EC 4.3.3.7). Catalysed by 4-hydroxy-tetrahydrodipicolinate synthase: dapA (COCCU_08625), COCCU_14425.
Step 4: (2S,4S)-4-Hydroxy-2,3,4,5-tetrahydrodipicolinate <=> 2,3,4,5-Tetrahydrodipicolinate. 2,3,4,5-Tetrahydrodipicolinate + NAD+ + H2O <=> (2S,4S)-4-Hydroxy-2,3,4,5-tetrahydrodipicolinate + NADH + H+ (R04198, EC 1.17.1.8). Catalysed by 4-hydroxy-tetrahydrodipicolinate reductase: dapB (COCCU_08635). Alternatively: 2,3,4,5-Tetrahydrodipicolinate + NADP+ + H2O <=> (2S,4S)-4-Hydroxy-2,3,4,5-tetrahydrodipicolinate + NADPH + H+ (R04199, EC 1.17.1.8). Catalysed by 4-hydroxy-tetrahydrodipicolinate reductase: dapB.
Step 5: 2,3,4,5-Tetrahydrodipicolinate <=> LL-2,6-Diaminoheptanedioate. Reaction R07613. No gene is listed for this step.
Step 6: LL-2,6-Diaminoheptanedioate <=> meso-2,6-Diaminoheptanedioate (R02735, EC 5.1.1.7). Catalysed by diaminopimelate epimerase: dapF (COCCU_08485).
Step 7: meso-2,6-Diaminoheptanedioate <=> L-Lysine. meso-2,6-Diaminoheptanedioate <=> L-Lysine + CO2 (R00451, EC 4.1.1.20). Catalysed by diaminopimelate decarboxylase: lysA2 (COCCU_04785), lysA3 (COCCU_05590).

Menaquinone biosynthesis, chorismate (+ polyprenyl-PP) => menaquinol (module M00116, partly present):
Step 1: Chorismate <=> Isochorismate (R01717, EC 5.4.4.2). Catalysed by isochorismate synthase: dhbC1 (COCCU_02355), dhbC2 (COCCU_06205).
Step 2: Isochorismate <=> 2-Succinyl-5-enolpyruvyl-6-hydroxy-3-cyclohexene-1-carboxylate. Isochorismate + 2-Oxoglutarate <=> 2-Succinyl-5-enolpyruvyl-6-hydroxy-3-cyclohexene-1-carboxylate + CO2 (R08165, EC 2.2.1.9). Catalysed by 2-succinyl-5-enolpyruvyl-6-hydroxy-3-cyclohexene-1-carboxylate synthase: menD (COCCU_02140).
Step 3: 2-Succinyl-5-enolpyruvyl-6-hydroxy-3-cyclohexene-1-carboxylate <=> (1R,6R)-6-Hydroxy-2-succinylcyclohexa-2,4-diene-1-carboxylate. Reaction R08166. No gene is listed for this step.
Step 4: (1R,6R)-6-Hydroxy-2-succinylcyclohexa-2,4-diene-1-carboxylate <=> 2-Succinylbenzoate. 2-Succinylbenzoate + H2O <=> (1R,6R)-6-Hydroxy-2-succinylcyclohexa-2,4-diene-1-carboxylate (R04031, EC 4.2.1.113). Catalysed by o-succinylbenzoate synthase: ykfB (COCCU_02135).
Step 5: 2-Succinylbenzoate <=> 2-Succinylbenzoyl-CoA. ATP + 2-Succinylbenzoate + CoA <=> AMP + Diphosphate + 2-Succinylbenzoyl-CoA (R04030, EC 6.2.1.26). Catalysed by o-succinylbenzoate---CoA ligase: menE (COCCU_02085).
Step 6: 2-Succinylbenzoyl-CoA <=> 1,4-Dihydroxy-2-naphthoyl-CoA. 2-Succinylbenzoyl-CoA <=> 1,4-Dihydroxy-2-naphthoyl-CoA + H2O (R07263, EC 4.1.3.36). Catalysed by naphthoate synthase: menB (COCCU_02120).
Step 7: 1,4-Dihydroxy-2-naphthoyl-CoA <=> 1,4-Dihydroxy-2-naphthoate. Reaction R07262. No gene is listed for this step.
Step 8: 1,4-Dihydroxy-2-naphthoate + all-trans-Polyprenyl diphosphate <=> Demethylmenaquinol. all-trans-Polyprenyl diphosphate + 1,4-Dihydroxy-2-naphthoate <=> Demethylmenaquinol + Diphosphate + CO2 (R10757, EC 2.5.1.74). Catalysed by 1,4-dihydroxy-2-naphthoate polyprenyltransferase: menA (COCCU_02075).
Step 9: Demethylmenaquinol <=> Menaquinol. Demethylmenaquinol + S-Adenosyl-L-methionine <=> Menaquinol + S-Adenosyl-L-homocysteine (R09736, EC 2.1.1.163). Catalysed by demethylmenaquinone methyltransferase / 2-methoxy-6-polyprenyl-1,4-benzoquinol methylase: ubiE1 (COCCU_02155).

Trehalose biosynthesis, D-glucose-1P => trehalose (module M00565, partly present):
Step 1: D-Glucose 1-phosphate <=> ADP-glucose. ATP + D-Glucose 1-phosphate <=> Diphosphate + ADP-glucose (R00948, EC 2.7.7.27). Catalysed by glucose-1-phosphate adenylyltransferase: glgC (COCCU_05325).
Step 2: ADP-glucose <=> Amylose. Reaction R02421. No gene is listed for this step.
Step 3: Amylose <=> Starch (R02110, EC 2.4.1.18). Catalysed by 1,4-alpha-glucan branching enzyme: glgB (COCCU_05800).
Step 4: Starch <=> Maltodextrin. Starch + n H2O <=> (n+1) Maltodextrin (R11261, EC 3.2.1.68). Catalysed by isoamylase: glgX (COCCU_09195).
Step 5: Maltodextrin <=> 1-alpha-D-[(1->4)-alpha-D-Glucosyl](n-1)-alpha-D-glucopyranoside (R01824, EC 5.4.99.15). Catalysed by (1->4)-alpha-D-glucan 1-alpha-D-glucosylmutase: treY (COCCU_09210).
Step 6: 1-alpha-D-[(1->4)-alpha-D-Glucosyl](n-1)-alpha-D-glucopyranoside <=> alpha,alpha-Trehalose. 1-alpha-D-[(1->4)-alpha-D-Glucosyl](n-1)-alpha-D-glucopyranoside + H2O <=> alpha,alpha-Trehalose + Maltodextrin (R11256, EC 3.2.1.141). Catalysed by maltooligosyltrehalose trehalohydrolase: treZ (COCCU_09245).

Ornithine-ammonia cycle (module M00978, partly present):
Step 1: Ammonia <=> L-Glutamine. ATP + L-Glutamate + Ammonia <=> ADP + Orthophosphate + L-Glutamine (R00253, EC 6.3.1.2). Catalysed by glutamine synthetase: glnA1 (COCCU_09645), glnA2 (COCCU_09785), glnA3 (COCCU_14145).
Step 2: L-Glutamine <=> Carbamoyl phosphate. 2 ATP + L-Glutamine + HCO3- + H2O <=> 2 ADP + Orthophosphate + L-Glutamate + Carbamoyl phosphate (R00575, EC 6.3.5.5). Catalysed by carbamoyl-phosphate synthase large subunit: COCCU_06645, carB (COCCU_07860); carbamoyl-phosphate synthase small subunit: carA (COCCU_07865).
Step 3: Carbamoyl phosphate <=> L-Citrulline. Carbamoyl phosphate + L-Ornithine <=> Orthophosphate + L-Citrulline (R01398, EC 2.1.3.3). Catalysed by ornithine carbamoyltransferase: argF (COCCU_06705).
Step 4: L-Citrulline <=> N-(L-Arginino)succinate. ATP + L-Citrulline + L-Aspartate <=> AMP + Diphosphate + N-(L-Arginino)succinate (R01954, EC 6.3.4.5). Catalysed by argininosuccinate synthase: argG (COCCU_06715).
Step 5: N-(L-Arginino)succinate <=> L-Arginine. N-(L-Arginino)succinate <=> Fumarate + L-Arginine (R01086, EC 4.3.2.1). Catalysed by argininosuccinate lyase: argH (COCCU_06720).
Step 6: L-Arginine <=> CO2 + Ammonia. Reaction R13308. No gene is listed for this step.

Phenylalanine biosynthesis, chorismate => phenylpyruvate => phenylalanine (module M00024, partly present):
Step 1: Chorismate <=> Prephenate (R01715, EC 5.4.99.5). Catalysed by chorismate mutase: COCCU_03915.
Step 2: Prephenate <=> Phenylpyruvate. Prephenate <=> Phenylpyruvate + H2O + CO2 (R01373, EC 4.2.1.51). Catalysed by prephenate dehydratase: pheA (COCCU_13295).
Step 3: Phenylpyruvate <=> L-Phenylalanine. L-Phenylalanine + 2-Oxoglutarate <=> Phenylpyruvate + L-Glutamate (R00694, EC 2.6.1.9). Catalysed by histidinol-phosphate aminotransferase: pat, hisC.

Further reactions:
Acetyl-CoA <=> Acetoacetyl-CoA. 2 Acetyl-CoA <=> CoA + Acetoacetyl-CoA (R00238, EC 2.3.1.9). Catalysed by acetyl-CoA C-acetyltransferase: thlA (COCCU_01015), pcaF (COCCU_10690), fadA (COCCU_14415).
2-Phosphoglycolate <=> Glycolate. 2-Phosphoglycolate + H2O <=> Glycolate + Orthophosphate (R01334, EC 3.1.3.18). Catalysed by phosphoglycolate phosphatase: COCCU_02700.
Hydrogen peroxide <=> Oxygen. 2 Hydrogen peroxide <=> Oxygen + 2 H2O (R00009, EC 1.11.1.6). Catalysed by catalase: katA (COCCU_01465), katE (COCCU_10425).
Glycine <=> L-Serine. 5,10-Methylenetetrahydrofolate + Glycine + H2O <=> Tetrahydrofolate + L-Serine (R00945, EC 2.1.2.1). Catalysed by glycine hydroxymethyltransferase: glyA1 (COCCU_04645).
Glycine <=> Ammonia. Glycine + Tetrahydrofolate + NAD+ <=> 5,10-Methylenetetrahydrofolate + Ammonia + CO2 + NADH + H+ (R01221, EC 1.4.1.27). Catalysed by glycine cleavage system P protein (glycine dehydrogenase): gcvP (COCCU_09610); dihydrolipoyl dehydrogenase: lpd (COCCU_01805); glycine cleavage system T protein (aminomethyltransferase): gcvT (COCCU_09615); glycine cleavage system H protein: gcvH (COCCU_09620).
2-Methoxy-6-all-trans-polyprenyl-1,4-benzoquinol <=> 5-Methoxy-2-methyl-3-(all-trans-polyprenyl)benzene-1,4-diol. S-Adenosyl-L-methionine + 2-Methoxy-6-all-trans-polyprenyl-1,4-benzoquinol <=> S-Adenosyl-L-homocysteine + 5-Methoxy-2-methyl-3-(all-trans-polyprenyl)benzene-1,4-diol (R09737, EC 2.1.1.201). Catalysed by demethylmenaquinone methyltransferase / 2-methoxy-6-polyprenyl-1,4-benzoquinol methylase: ubiE1.
D-Fructose 6-phosphate <=> D-Mannose 6-phosphate. D-Mannose 6-phosphate <=> D-Fructose 6-phosphate (R00772, EC 5.3.1.8). Catalysed by mannose-6-phosphate isomerase: manA (COCCU_03350).
D-Mannose 6-phosphate <=> D-Mannose 1-phosphate (R01818, EC 5.4.2.8). Catalysed by phosphomannomutase: algC (COCCU_03340).
D-Mannose 1-phosphate <=> GDP-mannose. GTP + D-Mannose 1-phosphate <=> Diphosphate + GDP-mannose (R00885, EC 2.7.7.13). Catalysed by mannose-1-phosphate guanylyltransferase: hddC (COCCU_03320).
Uroporphyrinogen III <=> Precorrin 2. 2 S-Adenosyl-L-methionine + Uroporphyrinogen III <=> 2 S-Adenosyl-L-homocysteine + Precorrin 2 (R03194, EC 2.1.1.107). Catalysed by uroporphyrin-III C-methyltransferase: sumT (COCCU_08750); uroporphyrinogen III methyltransferase / synthase: cysG.
Anthraniloyl-CoA <=> 2-Methylquinolin-4-ol. Anthraniloyl-CoA + 2 Malonyl-CoA <=> 2-Methylquinolin-4-ol + 3 CO2 + 3 CoA (R12049, EC 2.3.1.-). Catalysed by acyl carrier protein: acpM (COCCU_09890).
Indoleglycerol phosphate <=> Indole. Indoleglycerol phosphate <=> Indole + D-Glyceraldehyde 3-phosphate (R02340, EC 4.2.1.20). Catalysed by tryptophan synthase alpha chain: trpA; tryptophan synthase beta chain: trpB.
L-Methionine <=> S-Adenosyl-L-methionine. Orthophosphate + Diphosphate + S-Adenosyl-L-methionine <=> ATP + L-Methionine + H2O (R00177, EC 2.5.1.6). Catalysed by S-adenosylmethionine synthetase: metK (COCCU_07830).
O-Phospho-L-serine <=> N-[(2S)-2-Amino-2-carboxyethyl]-L-glutamate. O-Phospho-L-serine + L-Glutamate <=> N-[(2S)-2-Amino-2-carboxyethyl]-L-glutamate + Orthophosphate (R11705, EC 2.5.1.140). Catalysed by N-(2-amino-2-carboxyethyl)-L-glutamate synthase: sbnA (COCCU_00340).
Fe-coproporphyrin III <=> Heme. Fe-coproporphyrin III + 2 Hydrogen peroxide <=> Heme + 2 CO2 + 4 H2O (R11522, EC 1.3.98.5). Catalysed by hydrogen peroxide-dependent heme synthase: COCCU_08225.
L-Arogenate <=> L-Phenylalanine. L-Arogenate <=> L-Phenylalanine + H2O + CO2 (R00691, EC 4.2.1.51). Catalysed by prephenate dehydratase: pheA.
trans,trans-Farnesyl diphosphate <=> di-trans,poly-cis-Undecaprenyl diphosphate. trans,trans-Farnesyl diphosphate + 8 Isopentenyl diphosphate <=> di-trans,poly-cis-Undecaprenyl diphosphate + 8 Diphosphate (R06447, EC 2.5.1.31). Catalysed by undecaprenyl diphosphate synthase: COCCU_10010.
Acetyl-CoA <=> Malonyl-CoA. ATP + Acetyl-CoA + HCO3- <=> ADP + Orthophosphate + Malonyl-CoA (R00742, EC 6.4.1.2). Catalysed by acetyl-CoA/propionyl-CoA/long-chain acyl-CoA carboxylase, biotin carboxylase, biotin carboxyl carrier protein: accC (COCCU_03035).
Acetate <=> Acetyl-CoA. ATP + Acetate + CoA <=> AMP + Diphosphate + Acetyl-CoA (R00235, EC 6.2.1.1). Catalysed by acetyl-CoA synthetase: acsA2 (COCCU_14460).
cis-beta-D-Glucosyl-2-hydroxycinnamate <=> cis-2-Hydroxycinnamate. cis-beta-D-Glucosyl-2-hydroxycinnamate + H2O <=> cis-2-Hydroxycinnamate + D-Glucose (R04998, EC 3.2.1.21). Catalysed by beta-glucosidase: bglX (COCCU_01735).
